Phenylalanine, tyrosine and tryptophan biosynthesis in Corynebacterium pseudotuberculosis
Subsystem of 1719.86 (emmamglass/PATHGENN), a genome-scale metabolic model of Corynebacterium pseudotuberculosis. It holds 18 reactions and 25 genes.
The model file names no subsystems; reactions are grouped by the subsystem or pathway that their identifiers have in BiGG, VMH, KEGG or MetaCyc, so a group may be only a fragment of its pathway.
The model names genes by KEGG entries, such as cace:CACET_c30780. These are probably homologs, not this organism's own genes.

1. L-Arogenate hydro-lyase (decarboxylating), EC 4.2.1.51, 4.2.1.91
   H+ + Pretyrosine → H2O + CO2 + L-Phenylalanine  (cytosol)
   Genes: cace:CACET_c30780 or cun:Cul210932_2191 or mgy:MGMSRv2__1238 or cpg:CP316_10220 or cpl:Cp3995_2037

2. Dahpsyn-Rxn.N, EC 2.5.1.54, 4.1.2.15
   Phosphoenolpyruvate + D-Erythrose4-phosphate + H2O → DAHP + Phosphate  (cytosol)
   Genes: cpl:Cp3995_1451

3. 3-Dehydroquinate-Synthase-Rxn.D, EC 4.2.3.4
   DAHP → Phosphate + 5-Dehydroquinate  (cytosol)
   Genes: cpl:Cp3995_1165

4. 3-DEHYDROQUINATE-DEHYDRATASE-RXN, EC 4.2.1.10
   5-Dehydroquinate ⇌ 3-Dehydroshikimate + H2O  (cytosol)
   Genes: cpl:Cp3995_1164

5. Shikimate 5-Dehydrogenase, EC 1.1.1.25, 1.1.1.282
   NADP + Shikimate ⇌ NADPH + H+ + 3-Dehydroshikimate  (cytosol)
   Genes: ptp:RCA23_c30470 or cpse:CPTA_01356 or cpl:Cp3995_1169

6. ATP:shikimate 3-phosphotransferase, EC 2.7.1.71
   Shikimate + ATP ⇌ 3-phosphoshikimate + ADP + H+  (cytosol)
   Genes: cpl:Cp3995_1166

7. 3-Phosphoshikimate 1-Carboxyvinyltransferase, EC 2.5.1.19
   Phosphoenolpyruvate + 3-phosphoshikimate → Phosphate + 5-O--1-Carboxyvinyl-3-phosphoshikimate  (cytosol)
   Genes: cpl:Cp3995_0535

8. Chorismate Synthase, EC 4.2.3.5
   5-O--1-Carboxyvinyl-3-phosphoshikimate → Phosphate + Chorismate  (cytosol)
   Genes: brv:CFK39_00005 or cpl:Cp3995_1167

9. ANS, EC 4.1.3.27
   L-Glutamine + Chorismate → Anthranilate + Pyruvate + L-Glutamate + H+  (cytosol)
   Genes: cpp:CpP54B96_2118 or cpp:CpP54B96_2117

10. ANPRT, EC 2.4.2.18
   Anthranilate + PRPP → N-5-phosphoribosyl-anthranilate + PPi + H+  (cytosol)
   Genes: daa:AKL17_1428 or cpl:Cp3995_2150

11. Pra Isomerase, EC 5.3.1.24
   N-5-phosphoribosyl-anthranilate ⇌ 1-(2-carboxyphenylamino)-1-deoxyribulose 5-phosphate  (cytosol)
   Genes: cpl:Cp3995_2151

12. 1-(2-Carboxyphenylamino)-1-deoxy-D-ribulose-5-phosphate, EC 4.1.1.48
   1-(2-carboxyphenylamino)-1-deoxyribulose 5-phosphate + H+ → H2O + CO2 + Indoleglycerol phosphate  (cytosol)
   Genes: cpl:Cp3995_1387 or cpl:Cp3995_2151

13. (1S,2R)-1-C-(Indol-3-Yl)Glycerol 3-Phosphate D-Glyceraldehyde-3-Phosphate-Lyase, EC 4.1.2.8, 4.2.1.20
   Indoleglycerol phosphate ⇌ Glyceraldehyde3-phosphate + indol  (cytosol)
   Genes: cpl:Cp3995_2153 or cpl:Cp3995_2154

14. L-Serine hydro-lyase (adding indoleglycerol-phosphate), EC 4.2.1.122, 4.2.1.20
   L-Serine + indol → L-Tryptophan + H2O  (cytosol)
   Genes: cpl:Cp3995_2153 or cpl:Cp3995_2154

15. Chorismate Pyruvate-Lyase (Amino-Accepting; Anthranilate-Forming), EC 4.1.3.27
   NH3 + Chorismate → H2O + Pyruvate + H+ + Anthranilate  (cytosol)
   Genes: cpp:CpP54B96_2118 or cpp:CpP54B96_2117

16. Chorismate Mutase, EC 5.4.99.5
   Chorismate → Prephenate  (cytosol)
   Genes: cpl:Cp3995_0651

17. Prephenate Dehydratase, EC 4.2.1.51, 4.2.1.91
   Prephenate + H+ → Phenylpyruvate + H2O + CO2  (cytosol)
   Genes: cace:CACET_c30780 or cun:Cul210932_2191 or mgy:MGMSRv2__1238 or cpg:CP316_10220 or cpl:Cp3995_2037

18. Prephenate Dehydrogenase, EC 1.3.1.12
   NAD + Prephenate → NADH + CO2 + p-hydroxyphenylpyruvate  (cytosol)
   Genes: cpse:CPTA_00660

Genes: cace:CACET_c30780, cun:Cul210932_2191, mgy:MGMSRv2__1238, cpg:CP316_10220, cpl:Cp3995_2037, cpl:Cp3995_2153, cpl:Cp3995_2154, cpl:Cp3995_1164, cpl:Cp3995_1451, cpl:Cp3995_1387, cpl:Cp3995_2151, cpp:CpP54B96_2118, cpp:CpP54B96_2117, cpl:Cp3995_1166, brv:CFK39_00005, cpl:Cp3995_1167, ptp:RCA23_c30470, cpse:CPTA_01356, cpl:Cp3995_1169, daa:AKL17_1428, cpl:Cp3995_2150, cpl:Cp3995_0651, cpl:Cp3995_1165, cpl:Cp3995_0535, cpse:CPTA_00660